# Streptomycin biosynthesis - Rickettsia prowazekii Rp22
KEGG pathway rpq00521
Organism: Rickettsia prowazekii Rp22 (Prokaryotes > Bacteria > Alphaproteobacteria > Rickettsia)
The steps and any description are KEGG's general ones. This genome's genes are matched to them by orthology.
Class: Metabolism > Biosynthesis of other secondary metabolites

Streptomycin is an aminocyclitol-aminoglycoside antibiotic produced by Streptomyces griseus. Streptomycin consists of aminocyclitol (streptidine), 6-deoxyhexose (streptose), and N-methyl-L-glucosamine moieties, which are formed by independent biosynthetic pathways. All of the moieties are derived from D-glucose. The streptidine moiety is synthesized via myo-inositol, which is then oxidized at C-1 and transaminated to give scyllo-inosamine. After phosphorylation, the compound is transamidinated by arginine. The same procedure is repeated at the C-3 position. The streptose moiety is made from D-glucose via a dTDP-glucose pathway. The exact biosynthetic route for the N-methyl-L-glucosamine moiety is unknown, though the biosynthetic gene cluster have been proposed.

## Reactions
- dTDP-4-dehydro-beta-L-rhamnose => dTDP-L-rhamnose. dTDP-L-rhamnose + NADP+ <=> dTDP-4-dehydro-beta-L-rhamnose + NADPH + H+ (R02777, EC 1.1.1.133). Catalysed by dTDP-4-dehydrorhamnose reductase: rpr22_CDS325.
- 1D-myo-Inositol 3-phosphate => myo-Inositol. 1D-myo-Inositol 3-phosphate + H2O <=> myo-Inositol + Orthophosphate (R01187, EC 3.1.3.25). Catalysed by myo-inositol-1(or 4)-monophosphatase: suhB (rpr22_CDS233).
